One subsystem of Path2Models BMID000000140907, a genome-scale metabolic model of Pedobacter heparinus (strain ATCC 13125 / DSM 2366 / NCIB 9290): 16 reactions and 20 genes.
The model assigns no subsystems; reactions are grouped by the KEGG pathway of their KEGG reaction, so a group may be only a fragment of its pathway. Arrows are two-way because the pipeline did not curate directions.

1. L-Phenylalanine:2-oxoglutarate aminotransferase, EC 2.6.1.1, 2.6.1.24, 2.6.1.42, 2.6.1.5, 2.6.1.57, 2.6.1.58, 2.6.1.60, 2.6.1.7, 2.6.1.9
   2-oxoglutarate + L-phenylalanine ⇌ keto-phenylpyruvate + L-glutamate  (intracellular)
   Genes: Phep_3193 or Phep_1507 or Phep_2569 or MetaCyc_GHL9_1525_MONOMER or MetaCyc_GHL9_2593_MONOMER

2. Phenylpyruvate:oxygen oxidoreductase (hydroxylating,decarboxylating), EC 1.13.11.27
   CO(2) + (2-hydroxyphenyl)acetate ⇌ keto-phenylpyruvate + dioxygen  (intracellular)
   Genes: Phep_3281 or MetaCyc_GHL9_3317_MONOMER

3. L-Phenylalanine,tetrahydrobiopterin:oxygen oxidoreductase (4-hydroxylating), EC 1.14.16.1
   5,6,7,8-tetrahydrobiopterin + dioxygen + L-phenylalanine ⇌ H2O + D-erythro-7,8-dihydrobiopterin + L-tyrosine zwitterion  (intracellular)
   Genes: Phep_3273

4. L-Phenylalanine:oxygen 2-oxidoreductase (decarboxylating), EC 1.11.1.21, 1.11.1.7
   dioxygen + L-phenylalanine ⇌ CO(2) + 2-phenylacetamide  (intracellular)
   Genes: Phep_1517

5. phenylacetyl-CoA:oxygen oxidoreductase (1,2-epoxidizing), EC 1.14.13.149
   H2O + 2-(1,2-epoxy-1,2-dihydrophenyl)acetyl-CoA + NADP(+) ⇌ H(+) + dioxygen + phenylacetyl-CoA(4-) + NADPH  (intracellular)
   Genes: Phep_0508 or MetaCyc_GHL9_512_MONOMER

6. L-Phenylalanine:oxygen oxidoreductase (deaminating), EC 1.4.3.2
   H2O + dioxygen + L-phenylalanine ⇌ NH4(+) + keto-phenylpyruvate + hydrogen peroxide  (intracellular)
   Genes: Phep_1507 or Phep_2569 or Phep_3193

7. L-phenylalanine:NAD+ oxidoreductase (deaminating), EC 1.4.1.20, 1.4.1.9
   H2O + NAD(+) + L-phenylalanine ⇌ H(+) + NADH(2-) + NH4(+) + keto-phenylpyruvate  (intracellular)
   Genes: Phep_1507 or Phep_2569 or Phep_3193

8. (S)-3-hydroxyacyl-CoA:NAD+ oxidoreductase, EC 1.1.1.157, 1.1.1.35
   H(+) + NADH(2-) + 3-oxoadipyl-CoA(5-) ⇌ 3-hydroxyadipyl-CoA + NAD(+)  (intracellular)
   Genes: Phep_1894

9. acetaldehyde:NAD+ oxidoreductase (CoA-acetylating), EC 1.2.1.10
   H(+) + NADH(2-) + acetyl-CoA(4-) ⇌ CoA + acetaldehyde + NAD(+)  (intracellular)
   Genes: MetaCyc_GHL9_1253_MONOMER or MetaCyc_GHL9_2122_MONOMER or MetaCyc_GHL9_2294_MONOMER or MetaCyc_GHL9_2442_MONOMER or MetaCyc_GHL9_4321_MONOMER

10. D-Phenylalanine:2-oxoglutarate aminotransferase, EC 2.6.1.21
   2-oxoglutarate + D-phenylalanine zwitterion ⇌ keto-phenylpyruvate + D-glutamate  (intracellular)
   Genes: Phep_2045

11. L-phenylalanine:pyruvate aminotransferase, EC 2.6.1.58
   pyruvate + L-phenylalanine ⇌ keto-phenylpyruvate + L-alanine zwitterion  (intracellular)
   Genes: Phep_1507 or Phep_2569 or Phep_3193

12. Phenylacetate:CoA ligase, EC 6.2.1.-, 6.2.1.30
   diphosphate(3-) + AMP + phenylacetyl-CoA(4-) ⇌ CoA + ATP + phenylacetate  (intracellular)

13. Succinyl-CoA:acetyl-CoA C-acyltransferase, EC 2.3.1.-, 2.3.1.16, 2.3.1.174
   CoA + 3-oxoadipyl-CoA(5-) ⇌ acetyl-CoA(4-) + succinyl-CoA(5-)  (intracellular)
   Genes: Phep_3723

14. 2-oxepin-2(3H)-ylideneacetyl-CoA hydrolyase, EC 3.7.1.16
   H2O + oxepin-CoA ⇌ 3-oxo-5,6-dehydrosuberyl-CoA semialdehyde  (intracellular)

15. 3-oxo-5,6-dehydrosuberyl-CoA semialdehyde:NADP+ oxidoreductase, EC 1.17.1.7
   H2O + 3-oxo-5,6-dehydrosuberyl-CoA semialdehyde + NADP(+) ⇌ 2 H(+) + 3-oxo-5,6-dehydrosuberyl-CoA + NADPH  (intracellular)

16. 2-(1,2-epoxy-1,2-dihydrophenyl)acetyl-CoA isomerase, EC 5.3.3.18
   oxepin-CoA ⇌ 2-(1,2-epoxy-1,2-dihydrophenyl)acetyl-CoA  (intracellular)
   Genes: MetaCyc_GHL9_2570_MONOMER

Subsystem: Phenylalanine metabolism